One subsystem of KBase model GCF_000265425.1, a genome-scale metabolic model of Terriglobus roseus DSM 18391: 50 reactions and 32 genes.
The model file names no subsystems; reactions are grouped by the subsystem or pathway that their identifiers have in BiGG, VMH, KEGG or MetaCyc, so a group may be only a fragment of its pathway.

- H2O [cytosol] + ATP [cytosol] + Pb [cytosol] => ADP [cytosol] + Phosphate [cytosol] + H+ [cytosol] + Pb [extracellular space]. Lead (Pb+2) ABC transporter, encoded by TERRO_RS05505.
- H2O [cytosol] + ATP [cytosol] + L-alanylglycine [extracellular space] => ADP [cytosol] + Phosphate [cytosol] + H+ [cytosol] + L-alanylglycine [cytosol]. oligopeptide-transporting ATPase (EC 3.6.3.23, 3.A.1.5.-), encoded by TERRO_RS02375 or (TERRO_RS10935 and TERRO_RS12705 and TERRO_RS10570 and TERRO_RS12345).
- H2O [cytosol] + ATP [cytosol] + ala-L-Thr-L [extracellular space] => ADP [cytosol] + Phosphate [cytosol] + H+ [cytosol] + ala-L-Thr-L [cytosol]. Dipeptide transport via ABC system (ala-thr) (EC 3.A.1.5.-), encoded by TERRO_RS02375 or (TERRO_RS10935 and TERRO_RS12705 and TERRO_RS10570 and TERRO_RS12345).
- PPi [cytosol] + H+ [cytosol] => PPi [extracellular space] + H+ [extracellular space]. phosphate ABC transporter permease protein, encoded by TERRO_RS03375.
- H2O [cytosol] + ATP [cytosol] + ala-L-glu-L [extracellular space] => ADP [cytosol] + Phosphate [cytosol] + H+ [cytosol] + ala-L-glu-L [cytosol]. Dipeptide transport via ABC system (ala-glu) (EC 3.A.1.5.-), encoded by TERRO_RS02375 or (TERRO_RS10935 and TERRO_RS10570 and TERRO_RS12705 and TERRO_RS12345).
- H2O [cytosol] + ATP [cytosol] + Cys-Gly [extracellular space] => ADP [cytosol] + Phosphate [cytosol] + H+ [cytosol] + Cys-Gly [cytosol]. oligopeptide-transporting ATPase (EC 3.6.3.23, 3.A.1.5.-), encoded by TERRO_RS02375 or (TERRO_RS10935 and TERRO_RS12705 and TERRO_RS10570 and TERRO_RS12345).
- NH3 [extracellular space] <=> NH3 [cytosol]. Ammonia transport via diffusion, encoded by TERRO_RS07380.
- H2O [cytosol] + ATP [cytosol] + Gly-Met [extracellular space] => ADP [cytosol] + Phosphate [cytosol] + H+ [cytosol] + Gly-Met [cytosol]. oligopeptide-transporting ATPase (EC 3.6.3.23, 3.A.1.5.-), encoded by TERRO_RS02375 or (TERRO_RS10935 and TERRO_RS12705 and TERRO_RS10570 and TERRO_RS12345).
- H2O [cytosol] + ATP [cytosol] + ala-L-asp-L [extracellular space] => ADP [cytosol] + Phosphate [cytosol] + H+ [cytosol] + ala-L-asp-L [cytosol]. oligopeptide-transporting ATPase (EC 3.6.3.23, 3.A.1.5.-), encoded by TERRO_RS02375 or (TERRO_RS10935 and TERRO_RS12705 and TERRO_RS10570 and TERRO_RS12345).
- H2O [cytosol] + ATP [cytosol] + Gly-Phe [extracellular space] => ADP [cytosol] + Phosphate [cytosol] + H+ [cytosol] + Gly-Phe [cytosol]. Gly-Phe ABC transporters (EC 3.A.1.5.-), encoded by TERRO_RS02375 or (TERRO_RS10935 and TERRO_RS10570 and TERRO_RS12705 and TERRO_RS12345).
- H2O [cytosol] + ATP [cytosol] + Butyro-betaine [extracellular space] => ADP [cytosol] + Phosphate [cytosol] + H+ [cytosol] + Butyro-betaine [cytosol]. Butyro-betaine ABC transport, encoded by TERRO_RS06950.
- H2O [cytosol] + ATP [cytosol] + Gly-Cys [extracellular space] => ADP [cytosol] + Phosphate [cytosol] + H+ [cytosol] + Gly-Cys [cytosol]. Gly-Cys ABC transporters (EC 3.A.1.5.-), encoded by TERRO_RS02375 or (TERRO_RS10935 and TERRO_RS10570 and TERRO_RS12705 and TERRO_RS12345).
- H2O [cytosol] + ATP [cytosol] + Gly-Gln [extracellular space] => ADP [cytosol] + Phosphate [cytosol] + H+ [cytosol] + Gly-Gln [cytosol]. oligopeptide-transporting ATPase (EC 3.6.3.23, 3.A.1.5.-), encoded by TERRO_RS02375 or (TERRO_RS10935 and TERRO_RS12705 and TERRO_RS10570 and TERRO_RS12345).
- H+ [extracellular space] + Allantoin [extracellular space] <=> H+ [cytosol] + Allantoin [cytosol]. allantoin transport in via proton symport, encoded by TERRO_RS20535 and TERRO_RS18690.
- H+ [extracellular space] + Cytosine [extracellular space] <=> H+ [cytosol] + Cytosine [cytosol]. cytosine transport in via proton symport, encoded by TERRO_RS20535 and TERRO_RS18690.
- H+ [extracellular space] + D-Galactonate [extracellular space] <=> H+ [cytosol] + D-Galactonate [cytosol]. D-galactonate transport via proton symport, reversible, encoded by TERRO_RS21270 and TERRO_RS00035.
- H+ [extracellular space] + Thiamin [extracellular space] <=> H+ [cytosol] + Thiamin [cytosol]. Thiamine transporter, encoded by TERRO_RS20535 and TERRO_RS18690.
- H2O [cytosol] + ATP [cytosol] + Thyminose [extracellular space] => ADP [cytosol] + Phosphate [cytosol] + H+ [cytosol] + Thyminose [cytosol]. monosaccharide-transporting ATPase (EC 3.6.3.17), encoded by TERRO_RS01845 and TERRO_RS01835 and TERRO_RS01840.
- Arsenate [cytosol] => Arsenate [extracellular space]. Arsenate transporter, encoded by TERRO_RS08220.
- Phosphate [cytosol] + H+ [cytosol] => Phosphate [extracellular space] + H+ [extracellular space]. Inorganic phosphate transporter (EC 2.A.20.-.-), encoded by TERRO_RS03375.
- Zn2+ [cytosol] + H+ [extracellular space] + K+ [extracellular space] <=> Zn2+ [extracellular space] + H+ [cytosol] + K+ [cytosol]. ZN2t4, encoded by TERRO_RS21160.
- H2O [cytosol] + ATP [cytosol] + Gly-Tyr [extracellular space] => ADP [cytosol] + Phosphate [cytosol] + H+ [cytosol] + Gly-Tyr [cytosol]. Gly-Try ABC transporters (EC 3.A.1.5.-), encoded by TERRO_RS02375 or (TERRO_RS10935 and TERRO_RS10570 and TERRO_RS12705 and TERRO_RS12345).
- H+ [cytosol] + Na+ [extracellular space] <=> H+ [extracellular space] + Na+ [cytosol]. Proton sodium antiport, encoded by (TERRO_RS12445 and TERRO_RS10670 and TERRO_RS04510) or (TERRO_RS12445 and TERRO_RS10670 and TERRO_RS04510).
- H+ [extracellular space] + D-Glucarate [extracellular space] <=> H+ [cytosol] + D-Glucarate [cytosol]. D-glucarate transport via proton symport, reversible (EC 2.A.3.1.-), encoded by TERRO_RS20710.
- Co2+ [cytosol] <=> Co2+ [extracellular space]. cobalt transport in/out via permease (no H+), encoded by TERRO_RS16590.
- H2O [cytosol] + ATP [cytosol] + ARSENOBETAINE [extracellular space] => ADP [cytosol] + Phosphate [cytosol] + H+ [cytosol] + ARSENOBETAINE [cytosol]. arsenobetaine transport in via ABC system, encoded by TERRO_RS06950.
- Cl- [cytosol] <=> Cl- [extracellular space]. chlorideion transport out via diffusion, encoded by TERRO_RS05500.
- H2O [cytosol] + ATP [cytosol] + Ala-Leu [extracellular space] => ADP [cytosol] + Phosphate [cytosol] + H+ [cytosol] + Ala-Leu [cytosol]. oligopeptide-transporting ATPase (EC 3.6.3.23, 3.A.1.5.-), encoded by TERRO_RS02375 or (TERRO_RS10935 and TERRO_RS12705 and TERRO_RS10570 and TERRO_RS12345).
- H+ [extracellular space] + K+ [extracellular space] + Cd2+ [cytosol] <=> H+ [cytosol] + K+ [cytosol] + Cd2+ [extracellular space]. cadminum transport out via antiport, encoded by TERRO_RS21160.
- H2O [cytosol] + ATP [cytosol] + gly-asp-L [extracellular space] => ADP [cytosol] + Phosphate [cytosol] + H+ [cytosol] + gly-asp-L [cytosol]. oligopeptide-transporting ATPase (EC 3.6.3.23), encoded by TERRO_RS02375 or (TERRO_RS10935 and TERRO_RS10570 and TERRO_RS12705 and TERRO_RS12345).
- H+ [extracellular space] + Nitrate [extracellular space] <=> H+ [cytosol] + Nitrate [cytosol]. nitrate transport in via proton symport, encoded by TERRO_RS05935.
- H+ [extracellular space] + HYXN [extracellular space] <=> H+ [cytosol] + HYXN [cytosol]. Hypoxanthine ion-coupled transport, encoded by TERRO_RS07480.
- H2O [cytosol] + ATP [cytosol] + gly-pro-L [extracellular space] => ADP [cytosol] + Phosphate [cytosol] + H+ [cytosol] + gly-pro-L [cytosol]. Dipeptide transport via ABC system (gly-pro-L) (EC 3.A.1.5.-), encoded by TERRO_RS02375 or (TERRO_RS10935 and TERRO_RS12705 and TERRO_RS10570 and TERRO_RS12345).
- Sulfate [extracellular space] + H+ [extracellular space] <=> Sulfate [cytosol] + H+ [cytosol]. sulfate transport in via proton symport (EC 2.A.53.-.-), encoded by TERRO_RS00535.
- 0.5 O2 [cytosol] + 6 H+ [cytosol] + 2 Cytochrome c2+ [cytosol] <=> H2O [cytosol] + 4 H+ [extracellular space] + 2 Cytochrome c3+ [cytosol]. cytochrome-c oxidase (H+/e- = 2) (EC 1.9.3.1), encoded by TERRO_RS01435 and TERRO_RS01425 and TERRO_RS19890 and TERRO_RS01430.
- H2O [cytosol] + ATP [cytosol] + D-Ribose [cytosol] => ADP [cytosol] + Phosphate [cytosol] + H+ [cytosol] + D-Ribose [extracellular space]. D-ribose transport out via ABC system (EC 3.A.1.2.-), encoded by TERRO_RS01845 and TERRO_RS01835 and TERRO_RS01840.
- H2O [cytosol] + ATP [cytosol] + Gly-Leu [extracellular space] => ADP [cytosol] + Phosphate [cytosol] + H+ [cytosol] + Gly-Leu [cytosol]. Gly-Leu ABC transporters (EC 3.A.1.5.-), encoded by TERRO_RS02375 or (TERRO_RS10935 and TERRO_RS12705 and TERRO_RS10570 and TERRO_RS12345).
- H2O [cytosol] + ATP [cytosol] + BIOT [extracellular space] => ADP [cytosol] + Phosphate [cytosol] + H+ [cytosol] + BIOT [cytosol]. Biotin ABC transporter, encoded by TERRO_RS07505.
- O2 [extracellular space] <=> O2 [cytosol]. O2 transport via diffusion, no gene assigned.
- H2O [cytosol] + ATP [cytosol] + gly-glu-L [extracellular space] => ADP [cytosol] + Phosphate [cytosol] + H+ [cytosol] + gly-glu-L [cytosol]. Dipeptide transport via ABC system (gly-glu), encoded by TERRO_RS02375 or (TERRO_RS10935 and TERRO_RS10570 and TERRO_RS12705 and TERRO_RS12345).
- H2O [cytosol] + ATP [cytosol] + Ala-Gln [extracellular space] => ADP [cytosol] + Phosphate [cytosol] + H+ [cytosol] + Ala-Gln [cytosol]. oligopeptide-transporting ATPase (EC 3.6.3.23, 3.A.1.5.-), encoded by TERRO_RS02375 or (TERRO_RS10935 and TERRO_RS12705 and TERRO_RS10570 and TERRO_RS12345).
- H+ [extracellular space] + Uracil [extracellular space] <=> H+ [cytosol] + Uracil [cytosol]. Uracil permease (EC 2.A.40.-.-), encoded by TERRO_RS20535 and TERRO_RS18690.
- H2O [cytosol] + ATP [cytosol] + met-L-ala-L [extracellular space] => ADP [cytosol] + Phosphate [cytosol] + H+ [cytosol] + met-L-ala-L [cytosol]. Dipeptide transport via ABC system (met-ala) (EC 3.A.1.5.-), encoded by TERRO_RS02375 or (TERRO_RS10935 and TERRO_RS12705 and TERRO_RS10570 and TERRO_RS12345).
- H2O [cytosol] + ATP [cytosol] + gly-asn-L [extracellular space] => ADP [cytosol] + Phosphate [cytosol] + H+ [cytosol] + gly-asn-L [cytosol]. Dipeptide transport via ABC system (gly-asn) (EC 3.A.1.5.-), encoded by TERRO_RS02375 or (TERRO_RS10935 and TERRO_RS12705 and TERRO_RS10570 and TERRO_RS12345).
- H2O [cytosol] + ATP [cytosol] + Ala-His [extracellular space] => ADP [cytosol] + Phosphate [cytosol] + H+ [cytosol] + Ala-His [cytosol]. oligopeptide-transporting ATPase (EC 3.6.3.23, 3.A.1.5.-), encoded by TERRO_RS02375 or (TERRO_RS10935 and TERRO_RS12705 and TERRO_RS10570 and TERRO_RS12345).
- CO2 [extracellular space] <=> CO2 [cytosol]. CO2 transporter via diffusion, no gene assigned.
- H2O [cytosol] + ATP [cytosol] + Cu2+ [extracellular space] => ADP [cytosol] + Phosphate [cytosol] + Cu2+ [cytosol] + H+ [cytosol]. Copper transport via ABC system, encoded by TERRO_RS05505.
- H2O [cytosol] + ATP [cytosol] + Cu2+ [cytosol] => ADP [cytosol] + Phosphate [cytosol] + Cu2+ [extracellular space] + H+ [cytosol]. Copper-transporting ATPase (EC 3.6.3.-, 3.6.3.4, 3.A.3.-.-), encoded by TERRO_RS05505.
- H2O [cytosol] + ATP [cytosol] + Mg [extracellular space] => ADP [cytosol] + Phosphate [cytosol] + H+ [cytosol] + Mg [cytosol]. Mg2+-importing ATPase (EC 3.6.3.2, 7.2.2.m), no gene assigned.
- Mg [cytosol] <=> Mg [extracellular space]. magnesium transport in/out via permease (no H+) (EC 1.A.35.-.-), encoded by TERRO_RS16590.

Subsystem: Transport